KBase model GCF_000015725.1: genome-scale metabolic model of Methylibium petroleiphilum PM1

The model has 1171 reactions, 1106 metabolites and 904 genes. Metabolites by compartment: cytosol 1012, extracellular space 94.
The model file names no subsystems; reactions are grouped by the subsystem or pathway that their identifiers have in BiGG, VMH, KEGG or MetaCyc, so a group may be only a fragment of its pathway.

Subsystems (reactions, genes):
- Reactions with no subsystem: 222, 226
- Exchange and demand reactions: 96, 0
- Glycerophospholipid metabolism: 63, 18
- Transport: 55, 59
- Purine metabolism: 48, 47
- Porphyrin and chlorophyll metabolism: 35, 38
- Transport, Inner Membrane: 33, 48
- Fatty acid biosynthesis: 29, 24
- Pyrimidine metabolism: 28, 36
- Arginine and proline metabolism: 23, 21
- Glycine, serine and threonine metabolism: 22, 32
- Phenylalanine, tyrosine and tryptophan biosynthesis: 19, 17
- Glycolysis / Gluconeogenesis: 18, 30
- Lipopolysaccharide biosynthesis: 18, 13
- Glyoxylate and dicarboxylate metabolism: 18, 24
- Fatty acid elongation: 17, 17
- Oxidative Phosphorylation: 17, 37
- Cysteine and methionine metabolism: 15, 18
- Ubiquinone and other terpenoid-quinone biosynthesis: 15, 18
- Inorganic Ion Transport and Metabolism: 14, 19
- Valine, leucine and isoleucine degradation: 14, 30
- Folate biosynthesis: 13, 10
- Alanine, aspartate and glutamate metabolism: 13, 25
- Nicotinate and nicotinamide metabolism: 13, 11
- Terpenoid backbone biosynthesis: 12, 8
- Citrate cycle (TCA cycle): 11, 15
- Pantothenate and CoA biosynthesis: 11, 14
- Histidine metabolism: 11, 14
- Phenylalanine metabolism: 10, 15
- Lipopolysaccharide Biosynthesis / Recycling: 10, 0
- Riboflavin metabolism: 9, 5
- One carbon pool by folate: 9, 7
- Lysine biosynthesis: 9, 6
- Pyruvate metabolism: 9, 16
- Vitamin B6 metabolism: 8, 8
- Valine, leucine and isoleucine biosynthesis: 8, 8
- Peptidoglycan biosynthesis: 7, 5
- Methane metabolism: 6, 10
- beta-Alanine metabolism: 6, 18
- Thiamine metabolism: 6, 6
- Tyrosine metabolism: 6, 4
- Amino sugar and nucleotide sugar metabolism: 6, 5
- Glutathione metabolism: 5, 9
- Cofactor and Prosthetic Group Biosynthesis: 5, 7
- Fructose and mannose metabolism: 5, 7
- Streptomycin biosynthesis: 5, 6
- Propanoate metabolism: 5, 6
- Nitrogen metabolism: 5, 7
- Fatty Acid Degradation: 5, 18
- Pentose phosphate pathway: 5, 7
- Carbon fixation in photosynthetic organisms: 4, 10
- Sulfur metabolism: 4, 5
- Ascorbate and aldarate metabolism: 4, 2
- Benzoate degradation: 3, 6
- Lysine degradation: 3, 2
- Carotenoid biosynthesis: 3, 2
- Starch and sucrose metabolism: 3, 2
- D-Alanine metabolism: 3, 2
- Tryptophan metabolism: 3, 2
- D-Glutamine and D-glutamate metabolism: 3, 3
- Naphthalene degradation: 3, 1
- Biotin metabolism: 3, 4
- Synthesis and degradation of ketone bodies: 3, 4
- Alternate Carbon Metabolism: 3, 6
- Glycerolipid metabolism: 3, 7
- Cysteine Metabolism: 2, 3
- glycerol-3-phosphate to cytochrome bo oxidase electron transfer: 2, 1
- Transport, Vacuolar: 2, 1
- Inositol phosphate metabolism: 2, 1
- Transport, extracellular: 2, 2
- Transport, Outer Membrane Porin: 2, 2
- Galactose metabolism: 2, 2
- superpathway of chorismate metabolism: 2, 2
- Citric Acid Cycle: 2, 4
- Lipid A-core biosynthesis (E. coli K-12): 2, 2
- adenosylcobalamin biosynthesis II (aerobic): 2, 1
- Butanoate metabolism: 2, 10
- aerobic respiration I (cytochrome c): 2, 7
- long-chain fatty acid activation: 2, 9
- Biosynthesis of siderophore group nonribosomal peptides: 1, 4
- superpathway of (Kdo)2-lipid A biosynthesis: 1, 1
- (aminomethyl)phosphonate degradation: 1, 1
- Polycyclic aromatic hydrocarbon degradation: 1, 1
- Purine and Pyrimidine Biosynthesis: 1, 1
- poly(ribitol phosphate) wall teichoic acid biosynthesis I (B. subtilis): 1, 1
- Cyanoamino acid metabolism: 1, 2
- Teichoic acid biosynthesis: 1, 1
- superpathway of phospholipid biosynthesis I (bacteria): 1, 2
- Peptidoglycan Metabolism: 1, 2
- Aminobenzoate degradation: 1, 1
- Pentose and glucuronate interconversions: 1, 1
- Lipoic acid metabolism: 1, 1
- superoxide radicals degradation: 1, 1
- Dioxin degradation: 1, 1
- Oxidoreduction of electron transfer metabolites: 1, 14
- rubber biosynthesis: 1, 1
- Alanine and Aspartate Metabolism: 1, 1
- formaldehyde oxidation II (glutathione-dependent): 1, 1
- ATP biosynthesis: 1, 6
- catechol degradation to beta-ketoadipate: 1, 1
- acetoin degradation: 1, 3
- ophiobolin F biosynthesis: 1, 1
- enterobacterial common antigen biosynthesis: 1, 1
- Quinone Biosynthesis: 1, 1
- Selenocompound metabolism: 1, 1
- Valine, leucine, and isoleucine metabolism: 1, 3
- Carbon fixation pathways in prokaryotes: 1, 4
- superpathway of cytosolic glycolysis (plants), pyruvate dehydrogenase and TCA cycle: 1, 3
- Styrene degradation: 1, 1
- Carbohydrates and related molecules: 1, 1
- trehalose biosynthesis I: 1, 1
- Nucleotide Metabolism: 1, 1
- superpathway of histidine, purine, and pyrimidine biosynthesis: 1, 1
- sedoheptulose bisphosphate bypass: 1, 1
- beta-alanine biosynthesis II: 1, 2
- Fatty acid activation: 1, 9
- L-isoleucine degradation I: 1, 0
- Threonine and Lysine Metabolism: 1, 0
- Lipids: 1, 0
- Fatty acid synthesis: 1, 0
- L-lysine biosynthesis I: 1, 0
- L-leucine degradation I: 1, 0

Biomass reaction GramNegativeBiomass auto biomass: 35.5403 H2O + 40.1102 ATP + 0.00309647 NAD + 0.00309647 NADP + 0.00309647 CoA + 0.00309647 FAD + 0.00309647 Pyridoxal phosphate + 0.00309647 S-Adenosyl-L-methionine + 0.219088 L-Glutamate + 0.00309647 Heme + 0.00309647 Mn2+ + 0.50987 Glycine + 0.00309647 Zn2+ + 0.427934 L-Alanine + 0.135407 GTP + 0.285438 L-Lysine + 0.200831 L-Aspartate + 0.00309647 GSH + 0.00309647 Sulfate + 0.246697 L-Arginine + 0.0841036 CTP + 0.219088 L-Glutamine + 0.179456 L-Serine + 0.00309647 TPP + 0.00309647 Cu2+ + 0.127801 L-Methionine + 0.0908319 UTP + 0.00309647 Ca2+ + 0.0472019 L-Tryptophan + 0.154519 L-Phenylalanine + 0.120677 L-Tyrosine + 0.0761465 L-Cysteine + 0.00309647 Tetrahydrofolate + 0.00309647 Cl- + 0.375389 L-Leucine + 0.00999496 dATP + 0.00309647 Putrescine + 0.0792636 L-Histidine + 0.184355 L-Proline + 0.200831 L-Asparagine + 0.00309647 Co2+ + 0.352233 L-Valine + 0.211073 L-Threonine + 0.00309647 Calomide + 0.00309647 10-Formyltetrahydrofolate + 0.00309647 K+ + 0.00309647 Riboflavin + 0.0220402 dGTP + 0.00309647 Mg + 0.00309647 Spermidine + 0.241799 L-Isoleucine + 0.00309647 5-Methyltetrahydrofolate + 0.0220402 dCTP + 0.00999496 TTP + 0.00309647 Siroheme + 0.0250106 Bactoprenyl diphosphate + 0.00309647 Fe2+ + 0.00309647 fe3 + 0.00309647 ACP + 0.00309647 2-Demethylmenaquinone 8 + 0.0250106 core oligosaccharide lipid A + 0.00309647 Menaquinone 8 + 0.010648 phosphatidylethanolamine dioctadecanoyl + 0.010648 Phosphatidylglycerol dioctadecanoyl + 0.00309647 Ubiquinone-8 + 0.0250106 Peptidoglycan polymer (n subunits) + 0.010648 Diisoheptadecanoylphosphatidylethanolamine + 0.010648 Dianteisoheptadecanoylphosphatidylethanolamine + 0.010648 Diisoheptadecanoylphosphatidylglycerol + 0.010648 Dianteisoheptadecanoylphosphatidylglycerol + 0.010648 Stearoylcardiolipin (B. subtilis) + 0.010648 Isoheptadecanoylcardiolipin (B. subtilis) + 0.010648 Anteisoheptadecanoylcardiolipin (B. subtilis) + Protein biosynthesis + DNA replication + RNA transcription => 40 ADP + 39.9969 Phosphate + 0.484588 PPi + 40 H+ + 0.00309647 Dimethylbenzimidazole + 0.00309647 Cobinamide + Biomass + 0.00309647 apo-ACP + 0.0250106 Peptidoglycan polymer (n-1 subunits)